Organism: Escherichia coli E24377A
Category: Metabolite Pathway / Metabolic

## Summary
The fatty acid elongation pathway shows an elongation cycle of an acyl-ACP chain by adding two carbons. Acetoacetyl-acp is produced from interaction of 3-oxoacyl-acp synthase 3 with malonyl-acp and Acetyl-CoA, and then Acetoacetyl-acp produce a 3-oxoacyl acp spontaneously. 3-oxoacyl acp will undergo the cycles of the elongation. The first step is converting the oxoacyl acp into a (3R) 3-hydroxyacyl(acp) through a 3-oxoacyl[acp] reductase.This second step converts the hydroxyacyl into a trans 2 enoyl acp through a protein complex conformed of a hydroxomyristoyl dehydratase and a hydroxydecanoyl dehydratase. The third step can be reached through two different reactions with a enoyl-acp reductase, involving NADPH or NADH. This leads to the production of a 2,3,4-saturated fatty acyl acp. For the final step the 2,3,4 fatty acyl acp is turned into a oxoacyl acp through a 3-oxoacyl acp synthase protein complex. The products of multiple of the elongation cycle are phospholipids, lipoproteins (saturated fatty acids), lauric and other fatty acid-containing compounds.

## References
PMID 1355089, PMID 9339543, PMID 9278503, PMID 3040739, PMID 3040734, PMID 9205837, PMID 1682920, PMID 1370469, PMID 2660106, PMID 2575489, PMID 1339356, PMID 1314802, PMID 7700236, PMID 1551888, PMID 16738553, PMID 14996818, PMID 1556094, PMID 8905232, PMID 2832401, PMID 1505031, PMID 3277952

Pathway: Fatty Acid Elongation (Saturated) (SMP0393940)